SRR9222265.asm1 (Gibbons-Lab/2021_microbiome_course_data): Cofactor and Prosthetic Group Biosynthesis
Organism: an organism or community that the file does not name
124 reactions and 105 genes.
The model file names no subsystems; reactions are grouped by the subsystem or pathway that their identifiers have in BiGG, VMH, KEGG or MetaCyc, so a group may be only a fragment of its pathway.

- Chorismate + L-Glutamine -> 4-amino-4-deoxychorismate + L-Glutamate in the cytosol. 4-amino-4-deoxychorismate synthase (EC 2.6.1.85), encoded by k141_1_173 or k141_241_35 or k141_241_36 or (k141_1_212 and k141_241_35) or (k141_241_35 and k141_241_36).
- 4-amino-4-deoxychorismate -> 4-Aminobenzoate + H+ + Pyruvate in the cytosol. 4-aminobenzoate synthase (EC 4.1.3.38), encoded by k141_1_173 or k141_241_35 or k141_99_7.
- 4-Aminobenzoate + 6-hydroxymethyl-dihydropterin pyrophosphate -> Dihydropteroate + Diphosphate in the cytosol. Dihydropteroate synthase (EC 2.5.1.15), encoded by k141_145_230.
- ATP + Dihydropteroate + L-Glutamate -> ADP + 7,8-Dihydrofolate + H+ + Phosphate in the cytosol. Dihydrofolate synthase (EC 6.3.2.12, 6.3.2.17), encoded by k141_1_568.
- 7,8-Dihydrofolate + H+ + NADPH <-> NADP+ + 5,6,7,8-Tetrahydrofolate in the cytosol. Dihydrofolate reductase (EC 1.5.1.3), encoded by k141_145_230 or k141_193_75 or k141_98_245 or k141_98_246.
- Glyceraldehyde 3-phosphate + H+ + Pyruvate -> CO2 + 1-deoxy-D-xylulose 5-phosphate in the cytosol. 1-deoxy-D-xylulose 5-phosphate synthase (EC 2.2.1.7), encoded by k141_140_33.
- 1-deoxy-D-xylulose 5-phosphate + H+ + NADPH -> 2-C-methyl-D-erythritol 4-phosphate + NADP+ in the cytosol. 1-deoxy-D-xylulose reductoisomerase (EC 1.1.1.267), encoded by k141_103_66.
- 2-C-methyl-D-erythritol 4-phosphate + CTP + H+ -> 4-(cytidine 5'-diphospho)-2-C-methyl-D-erythritol + Diphosphate in the cytosol. 2-C-methyl-D-erythritol 4-phosphate cytidylyltransferase (EC 2.7.7.60), encoded by k141_107_7 or k141_136_9 or k141_140_79 or k141_98_167.
- 4-(cytidine 5'-diphospho)-2-C-methyl-D-erythritol + ATP -> 2-phospho-4-(cytidine 5'-diphospho)-2-C-methyl-D-erythritol + ADP + H+ in the cytosol. 4-(cytidine 5'-diphospho)-2-C-methyl-D-erythritol kinase (EC 2.7.1.148), encoded by k141_1_572.
- 2-phospho-4-(cytidine 5'-diphospho)-2-C-methyl-D-erythritol -> 2-C-methyl-D-erythritol 2,4-cyclodiphosphate + CMP in the cytosol. 2-C-methyl-D-erythritol 2,4-cyclodiphosphate synthase (EC 4.6.1.12), encoded by k141_136_9.
- 2-C-methyl-D-erythritol 2,4-cyclodiphosphate + NADH -> 1-hydroxy-2-methyl-2-(E)-butenyl 4-diphosphate + H2O + NAD+ in the cytosol. 2C-methyl-D-erythritol 2,4 cyclodiphosphate dehydratase, encoded by k141_221_94.
- 1-hydroxy-2-methyl-2-(E)-butenyl 4-diphosphate + H+ + NADH -> Dimethylallyl diphosphate + H2O + NAD+ in the cytosol. 1-hydroxy-2-methyl-2-(E)-butenyl 4-diphosphate reductase (dmpp) (EC 1.17.1.2), encoded by k141_138_37 or k141_98_254.
- Dimethylallyl diphosphate + Isopentenyl diphosphate -> Geranyl diphosphate + Diphosphate in the cytosol. Dimethylallyltranstransferase (EC 2.5.1.1), encoded by k141_110_182 or k141_98_258.
- Geranyl diphosphate + Isopentenyl diphosphate -> Farnesyl diphosphate + Diphosphate in the cytosol. Geranyltranstransferase (EC 2.5.1.10), encoded by k141_110_182 or k141_98_258 or k141_98_289.
- Farnesyl diphosphate + 5 Isopentenyl diphosphate -> All-trans-Octaprenyl diphosphate + 5 Diphosphate in the cytosol. Octaprenyl pyrophosphate synthase (EC 2.5.1.90), encoded by k141_110_182.
- 1,4-Dihydroxy-2-naphthoate + All-trans-Octaprenyl diphosphate -> 2-Demethylmenaquinone 8 + CO2 + H+ + Diphosphate in the cytosol. 1,4-dihydroxy-2-naphthoate octaprenyltransferase, no gene assigned.
- 2-Demethylmenaquinone 8 + S-Adenosyl-L-methionine -> S-Adenosyl-L-homocysteine + H+ + Menaquinone 8 in the cytosol. S-adenosylmethione:2-demethylmenaquinone methyltransferase, encoded by k141_262_144.
- L-Aspartate + Menaquinone 8 -> H+ + Iminoaspartate + Menaquinol 8 in the cytosol. L-aspartate oxidase, encoded by k141_110_130.
- Dihydroxyacetone phosphate + Iminoaspartate -> 2 H2O + Phosphate + Quinolinate in the cytosol. Quinolinate synthase (EC 2.5.1.72), encoded by k141_110_151.
- 2 H+ + 5-Phospho-alpha-D-ribose 1-diphosphate + Quinolinate -> CO2 + Nicotinate D-ribonucleotide + Diphosphate in the cytosol. Nicotinate-nucleotide diphosphorylase (carboxylating) (EC 2.4.2.19), encoded by k141_120_78.
- Farnesyl diphosphate + 8 Isopentenyl diphosphate + H+ -> 8 Diphosphate + Undecaprenyl diphosphate in the cytosol. Undecaprenyl diphosphate synthase (EC 2.5.1.31), encoded by k141_98_289 or (k141_110_182 and k141_98_289).
- 1-hydroxy-2-methyl-2-(E)-butenyl 4-diphosphate + H+ + NADH -> H2O + Isopentenyl diphosphate + NAD+ in the cytosol. 1-hydroxy-2-methyl-2-(E)-butenyl 4-diphosphate reductase (ipdp) (EC 1.17.1.2), encoded by k141_138_37 or k141_98_254.
- 1-deoxy-D-xylulose 5-phosphate + NAD+ + O-Phospho-4-hydroxy-L-threonine -> CO2 + 2 H2O + H+ + NADH + Pyridoxine 5'-phosphate + Phosphate in the cytosol. Pyridoxine 5'-phosphate synthase, encoded by k141_193_127 or k141_263_57 or (k141_193_127 and k141_263_57).
- O2 + Pyridoxine 5'-phosphate -> Hydrogen peroxide + Pyridoxal 5'-phosphate in the cytosol. Pyridoxine 5'-phosphate oxidase (EC 1.4.3.5), encoded by k141_120_68.
- D-Alanine + Pyridoxal 5'-phosphate -> Pyridoxamine 5'-phosphate + Pyruvate in the cytosol. D-alanine transaminase, encoded by k141_283_76.
- H2O + Pyridoxamine 5'-phosphate -> Phosphate + Pyridoxamine in the cytosol. Hypothetical enyme (EC 3.1.3.74), no gene assigned.
- ATP + Pyridoxamine -> ADP + H+ + Pyridoxamine 5'-phosphate in the cytosol. Pyridoxamine kinase (EC 2.7.1.35), encoded by k141_83_73.
- H2O + O2 + Pyridoxamine 5'-phosphate -> Hydrogen peroxide + Ammonium + Pyridoxal 5'-phosphate in the cytosol. Pyridoxamine 5'-phosphate oxidase (EC 1.4.3.5), encoded by k141_120_68.
- L-Alanine + Pyridoxal 5'-phosphate -> Pyridoxamine 5'-phosphate + Pyruvate in the cytosol. Alanine transaminase, encoded by k141_283_76.
- H2O + Pyridoxal 5'-phosphate -> Phosphate + Pyridoxal in the cytosol. Pyridoxal 5-phosphate phosphatase (EC 3.1.3.74), encoded by k141_1_213.
- H2O + Pyridoxine 5'-phosphate -> Phosphate + Pyridoxine in the cytosol. Pyridoxine 5-phosphate phosphatase (EC 3.1.3.74), encoded by k141_1_213.
- ATP + Pyridoxine -> ADP + H+ + Pyridoxine 5'-phosphate in the cytosol. Pyridoxine kinase (EC 2.7.1.35), encoded by k141_83_73.
- NAD+ + Pyridoxine 5'-phosphate -> H+ + NADH + Pyridoxal 5'-phosphate in the cytosol. Pyridoxine 5'-phosphate oxidase (anaerboic, no gene assigned.
- ATP + L-Cysteine + 1-deoxy-D-xylulose 5-phosphate + L-Tyrosine -> 4-Hydroxy-benzyl alcohol + 4-Methyl-5-(2-phosphoethyl)-thiazole + L-Alanine + AMP + CO2 + H2O + H+ + Diphosphate in the cytosol. Thiazole phosphate synthesis, encoded by k141_145_13 or k141_145_40 or k141_193_131 or (k141_145_13 and k141_145_40).
- 2-Methyl-4-amino-5-hydroxymethylpyrimidine diphosphate + 4-Methyl-5-(2-phosphoethyl)-thiazole + H+ -> Diphosphate + Thiamin monophosphate in the cytosol. Thiamine-phosphate diphosphorylase (EC 2.5.1.3), encoded by k141_1_283 or k141_1_285.
- ATP + Thiamin monophosphate -> ADP + Thiamine diphosphate in the cytosol. Thiamine-phosphate kinase (EC 2.7.4.16), encoded by k141_98_6.
- 2-Oxoglutarate + H+ + Thiamine diphosphate -> CO2 + Succinate semialdehyde-thiamin diphosphate anion in the cytosol. 2-oxoglutarate decarboxylase (EC 4.1.1.71), encoded by k141_1_211.
- Isochorismate + Succinate semialdehyde-thiamin diphosphate anion -> 2-Succinyl-6-hydroxy-2,4-cyclohexadiene-1-carboxylate + Pyruvate + Thiamine diphosphate in the cytosol. 2-succinyl-6-hydroxy-2,4-cyclohexadiene 1-carboxylate synthase, encoded by k141_1_211.
- 2-Succinyl-6-hydroxy-2,4-cyclohexadiene-1-carboxylate -> H2O + O-Succinylbenzoate in the cytosol. O-succinylbenzoate-CoA synthase (EC 4.2.1.113), no gene assigned.
- ATP + CoA + O-Succinylbenzoate -> AMP + Diphosphate + O-Succinylbenzoyl-CoA in the cytosol. O-succinylbenzoate-CoA ligase (EC 6.2.1.26), encoded by k141_103_20 or k141_108_78.
- H+ + O-Succinylbenzoyl-CoA -> 1,4-dihydroxy-2-napthoyl-CoA + H2O in the cytosol. 1,4-dihydroxy-2-napthoyl-CoA synthase, encoded by k141_1_210.
- 1,4-dihydroxy-2-napthoyl-CoA + H2O -> CoA + 1,4-Dihydroxy-2-naphthoate + H+ in the cytosol. 1,4-dihydroxy-2-napthoyl-CoA thioesterase, encoded by k141_1_213.
- O-Succinylbenzoyl-CoA -> CoA + 1,4-Dihydroxy-2-naphthoate in the cytosol. Naphthoate synthase (EC 4.1.3.36), encoded by k141_1_210.
- H2O + Thiamine diphosphate -> H+ + Phosphate + Thiamin monophosphate in the cytosol. Thiamin pyrophosphatase (EC 3.6.1.-, 3.6.1.15), encoded by k141_110_155.
- L-Alanine + H+ + Pimeloyl-CoA <-> 8-Amino-7-oxononanoate + CO2 + CoA in the cytosol. 8-amino-7-oxononanoate synthase (EC 2.3.1.47), encoded by k141_110_203 or k141_262_35 or k141_262_73 or k141_283_36.
- 8-Amino-7-oxononanoate + S-Adenosyl-L-methionine <-> S-Adenosyl-4-methylthio-2-oxobutanoate + 7,8-Diaminononanoate in the cytosol. Adenosylmethionine-8-amino-7-oxononanoate transaminase (EC 2.6.1.62), encoded by k141_262_72.
- ATP + CO2 + 7,8-Diaminononanoate -> ADP + Dethiobiotin + 3 H+ + Phosphate in the cytosol. Dethiobiotin synthase (EC 6.3.3.3), encoded by k141_262_76.
- L-Cysteine + Dethiobiotin <-> L-Alanine + Biotin + 2 H+ in the cytosol. Biotin synthase (ala-L producing), encoded by k141_262_71.
- Dethiobiotin + 2 Sulfur <-> Biotin + Hydrogen sulfide in the cytosol. Biotin synthase (EC 2.8.1.6), encoded by k141_262_71.
- S-Adenosyl-L-methionine + Dethiobiotin + Sulfur -> Biotin + 5'-Deoxyadenosine + H+ + L-Methionine in the cytosol. Biotin synthase (EC 2.8.1.6), encoded by k141_262_71.
- 5'-Deoxyadenosine + H2O -> 5'-deoxyribose + Adenine in the cytosol. 5'-deoxyadenosine nuclosidase, no gene assigned.
- 2 S-Adenosyl-L-methionine + Dethiobiotin + Sulfur -> Biotin + 2 5'-Deoxyadenosine + 2 L-Methionine in the cytosol. DTBTST, encoded by k141_262_71.
- ATP + L-Glutamate + TRNA (Glu) -> AMP + L-Glutamyl-tRNA(Glu) + Diphosphate in the cytosol. Glutamyl-tRNA synthetase (EC 6.1.1.17, 6.1.1.24), encoded by k141_274_157 or k141_282_30.
- L-Glutamyl-tRNA(Glu) + H+ + NADPH -> L-Glutamate 1-semialdehyde + NADP+ + TRNA (Glu) in the cytosol. Glutamyl-tRNA reductase (EC 1.2.1.70), no gene assigned.
- L-Glutamate 1-semialdehyde <-> 5-Amino-4-oxopentanoate in the cytosol. Glutamate-1-semialdehyde aminotransferase (EC 5.4.3.8), no gene assigned.
- 2 5-Amino-4-oxopentanoate -> 2 H2O + H+ + Porphobilinogen in the cytosol. Porphobilinogen synthase (EC 4.2.1.24), no gene assigned.
- L-Glutamate + 2-Oxo-3-hydroxy-4-phosphobutanoate <-> 2-Oxoglutarate + O-Phospho-4-hydroxy-L-threonine in the cytosol. O-Phospho-4-hydroxy-L-threonine:2-oxoglutarate aminotransferase (EC 2.6.1.52), encoded by k141_103_42.
- 2-Oxoglutarate + H+ + Isochorismate -> 2-succinyl-5-enolpyruvyl-6-hydroxy-3-cyclohexene-1-carboxylate + CO2 in the cytosol. 2-succinyl-5-enolpyruvyl-6-hydroxy-3-cyclohexene-1-carboxylate synthase (EC 2.2.1.9), encoded by k141_1_211.
- 2-succinyl-5-enolpyruvyl-6-hydroxy-3-cyclohexene-1-carboxylate -> 2-Succinyl-6-hydroxy-2,4-cyclohexadiene-1-carboxylate + Pyruvate in the cytosol. 2-succinyl-6-hydroxy-2,4-cyclohexadiene 1-carboxylate synthase (EC 4.2.99.20), encoded by k141_1_211.
- H2O + O-Phospho-4-hydroxy-L-threonine -> 4-Hydroxy-L-threonine + Phosphate in the cytosol. 4-Hydroxy-L-threonine synthase (EC 4.2.3.1), encoded by k141_128_19.
- 4-Hydroxy-L-threonine + ATP -> ADP + H+ + O-Phospho-4-hydroxy-L-threonine in the cytosol. 4-Hydroxy-L-threonine kinase (EC 2.7.1), no gene assigned.
- Adenosyl cobinamide + ATP -> Adenosyl cobinamide phosphate + ADP + H+ in the cytosol. Adenosyl cobinamide kinase (EC 2.7.1.156), encoded by k141_88_4.
- 2-Demethylmenaquinol 8 + S-Adenosyl-L-methionine -> S-Adenosyl-L-homocysteine + H+ + Menaquinol 8 in the cytosol. S-adenosylmethione:2-demthylmenaquinole methyltransferase (menaquinone 8) (EC 2.1.1.163), encoded by k141_262_144.
- 5-amino-1-(5-phospho-D-ribosyl)imidazole + H2O + NAD+ -> 4-Amino-2-methyl-5-phosphomethylpyrimidine + 2 Formate + 3 H+ + NADH in the cytosol. 4-amino-2-methyl-5-phosphomethylpyrimidine synthetase, encoded by k141_1_286.
- 4-Amino-2-methyl-5-phosphomethylpyrimidine + ATP -> 2-Methyl-4-amino-5-hydroxymethylpyrimidine diphosphate + ADP in the cytosol. Phosphomethylpyrimidine kinase (EC 2.7.4.7), encoded by k141_1_283 or k141_83_73.
- L-Aspartate + H+ -> Beta-Alanine + CO2 in the cytosol. Aspartate 1-decarboxylase (EC 4.1.1.11, 4.1.1.15), encoded by k141_1_476 or k141_263_31.
- Beta-Alanine + ATP + (R)-Pantoate -> AMP + H+ + (R)-Pantothenate + Diphosphate in the cytosol. Pantothenate synthase (EC 6.3.2.1), encoded by k141_263_32.
- ATP + (R)-Pantothenate -> D-4'-Phosphopantothenate + ADP + H+ in the cytosol. Pantothenate kinase (EC 2.7.1.33), encoded by k141_263_65 or k141_274_146.
- D-4'-Phosphopantothenate + CTP + L-Cysteine -> N-((R)-4-Phosphopantothenoyl)-L-cysteine + CMP + H+ + Diphosphate in the cytosol. Phosphopantothenate-cysteine ligase (EC 6.3.2.5), encoded by k141_1_589.
- N-((R)-4-Phosphopantothenoyl)-L-cysteine + H+ -> CO2 + Pantetheine 4'-phosphate in the cytosol. Phosphopantothenoylcysteine decarboxylase (EC 4.1.1.36), encoded by k141_1_589.
- ATP + H+ + Pantetheine 4'-phosphate -> Dephospho-CoA + Diphosphate in the cytosol. Pantetheine-phosphate adenylyltransferase (EC 2.7.7.3), encoded by k141_145_248.
- ATP + Dephospho-CoA -> ADP + CoA + H+ in the cytosol. Dephospho-CoA kinase (EC 2.7.1.24), encoded by k141_262_19.
- L-Aspartate + Ubiquinone-8 -> H+ + Iminoaspartate + Ubiquinol-8 in the cytosol. L-aspartate oxidase, encoded by k141_110_130.
- L-Aspartate + Fumarate -> H+ + Iminoaspartate + Succinate in the cytosol. L-aspartate oxidase (EC 1.5.99), encoded by k141_110_130.
- L-Aspartate + O2 -> Hydrogen peroxide + H+ + Iminoaspartate in the cytosol. L-aspartate oxidase (EC 1.4.3.16), encoded by k141_110_130.
- ATP + CoA + Pimelate -> AMP + Pimeloyl-CoA + Diphosphate in the cytosol. 6-carboxyhexanoate-CoA ligase (EC 6.2.1.14), no gene assigned.
- D-Ribulose 5-phosphate -> 3,4-dihydroxy-2-butanone 4-phosphate + Formate in the cytosol. 3,4-Dihydroxy-2-butanone-4-phosphate synthase (EC 4.1.99.12), encoded by k141_145_96.
- 4-(1-D-Ribitylamino)-5-aminouracil + 3,4-dihydroxy-2-butanone 4-phosphate -> 6,7-Dimethyl-8-(1-D-ribityl)lumazine + 2 H2O + Phosphate in the cytosol. Riboflavin synthase (EC 2.5.1.78, 2.5.1.9), encoded by k141_128_124 or k141_263_45 or (k141_128_124 and k141_263_45).
- 2 6,7-Dimethyl-8-(1-D-ribityl)lumazine -> 4-(1-D-Ribitylamino)-5-aminouracil + Riboflavin C17H20N4O6 in the cytosol. Riboflavin synthase (EC 2.5.1.9), encoded by k141_128_124 or k141_263_45 or (k141_128_124 and k141_263_45).
- ATP + Riboflavin C17H20N4O6 -> ADP + FMN C17H19N4O9P + H+ in the cytosol. Riboflavin kinase (EC 2.7.1.26), encoded by k141_110_61.
- ATP + FMN C17H19N4O9P + H+ -> FAD + Diphosphate in the cytosol. FMN adenylyltransferase (EC 2.7.7.2), encoded by k141_110_61.
- FMN C17H19N4O9P + H+ + NADPH -> Reduced FMN + NADP+ in the cytosol. FMN reductase (EC 1.5.1.-, 1.5.1.38, 1.5.1.39), encoded by k141_241_127.
- 2,3-dihydroxybenzoylserine + H2O -> 2,3-Dihydroxybenzoate + L-Serine in the cytosol. 2 3 dihydroxybenzoylserine hydrolase, no gene assigned.
- 2,3-Dihydro-2,3-dihydroxybenzoate + NAD+ <-> 2,3-Dihydroxybenzoate + H+ + NADH in the cytosol. 2,3-dihydro-2,3-dihydroxybenzoate dehydrogenase (EC 1.3.1.28), encoded by k141_108_76 or k141_193_75.
- ATP + 1-deoxy-D-xylulose -> ADP + 1-deoxy-D-xylulose 5-phosphate + H+ in the cytosol. 1-Deoxy-D-xylulose kinase (EC 2.7.1), encoded by k141_1_515.
- D-Erythrose 4-phosphate + H2O + NAD+ <-> 4-Phospho-D-erythronate + 2 H+ + NADH in the cytosol. Erythrose 4-phosphate dehydrogenase (EC 1.2.1.72), encoded by k141_128_45.
- 4-Phospho-D-erythronate + NAD+ <-> H+ + NADH + 2-Oxo-3-hydroxy-4-phosphobutanoate in the cytosol. Erythronate 4-phosphate (4per) dehydrogenase (EC 1.1.1.290), encoded by k141_108_27 or k141_110_195.
- ATP + GDP -> AMP + H+ + Guanosine 3',5'-bis(diphosphate) in the cytosol. GDP diphosphokinase (EC 2.7.6.5), encoded by k141_136_31 or k141_141_15.
- H2O + Guanosine 3',5'-bis(diphosphate) -> GDP + Diphosphate in the cytosol. Guanosine-3',5'-bis(diphosphate) 3'-diphosphatase (EC 3.1.7.2), encoded by k141_136_31 or k141_98_203.
- Oxidized glutathione + H+ + NADPH <-> 2 Reduced glutathione + NADP+ in the cytosol. Glutathione oxidoreductase (EC 1.8.1.7), encoded by k141_103_6 or k141_241_90.
- Reduced glutathione + H2O -> Cys Gly + L-Glutamate in the periplasm. Glutathione hydralase (periplasmic) (EC 3.4.19.13), no gene assigned.
- GTP + H2O -> 2-Amino-4-hydroxy-6-(erythro-1,2,3-trihydroxypropyl)dihydropteridine triphosphate + Formate + H+ in the cytosol. GTP cyclohydrolase I (EC 3.5.4.16), encoded by k141_140_72.
- 2-Amino-4-hydroxy-6-(erythro-1,2,3-trihydroxypropyl)dihydropteridine triphosphate + H2O -> Dihydroneopterin monophosphate + H+ + Diphosphate in the cytosol. Dihydroneopterin triphosphate pyrophosphatase (EC 3.6.1.67), encoded by k141_1_451 or k141_274_48.
- Dihydroneopterin monophosphate + H2O -> Dihydroneopterin + Phosphate in the cytosol. Dihydroneopterin monophosphate dephosphorylase (EC 3.6.1.-), encoded by k141_1_451 or k141_221_87 or k141_274_48.
- Dihydroneopterin <-> 6-hydroxymethyl dihydropterin + Glycolaldehyde in the cytosol. Dihydroneopterin aldolase reversible (EC 4.1.2.25), encoded by k141_110_168.
- 6-hydroxymethyl dihydropterin + ATP -> 6-hydroxymethyl-dihydropterin pyrophosphate + AMP + H+ in the cytosol. 6-hydroxymethyl-dihydropterin pyrophosphokinase (EC 2.7.6.3), encoded by k141_145_230 or k141_274_37.
- GTP + 3 H2O -> 2,5-Diamino-6-(ribosylamino)-4-(3H)-pyrimidinone 5'-phosphate + Formate + 2 H+ + Diphosphate in the cytosol. GTP cyclohydrolase II (25drapp) (EC 3.5.4.25), encoded by k141_145_96.
- 2,5-Diamino-6-(ribosylamino)-4-(3H)-pyrimidinone 5'-phosphate + H2O + H+ -> 5-Amino-6-(5'-phosphoribosylamino)uracil + Ammonium in the cytosol. Diaminohydroxyphosphoribosylaminopryrimidine deaminase (25drapp) (EC 3.5.4.26), encoded by k141_98_292.
- 5-Amino-6-(5'-phosphoribosylamino)uracil + H+ + NADPH -> 5-Amino-6-(5'-phosphoribitylamino)uracil + NADP+ in the cytosol. 5-amino-6-(5-phosphoribosylamino)uracil reductase (EC 1.1.1.193), encoded by k141_98_292.
- 5-Amino-6-(5'-phosphoribitylamino)uracil + H2O -> 4-(1-D-Ribitylamino)-5-aminouracil + Phosphate in the cytosol. Pyrimidine phosphatase (EC 3.1.3.-, 3.1.3.104), encoded by k141_128_124 and k141_263_45.
- ATP + GTP -> AMP + Guanosine 3'-diphosphate 5'-triphosphate + H+ in the cytosol. GTP diphosphokinase (EC 2.7.6.5), encoded by k141_136_31 or k141_141_15.
- Guanosine 3'-diphosphate 5'-triphosphate + H2O -> GTP + Diphosphate in the cytosol. Guanosine 3'-diphosphate 5'-triphosphate 3'-diphosphatase (EC 3.1.7.2), encoded by k141_136_31 or k141_98_203.
- 4-Amino-5-hydroxymethyl-2-methylpyrimidine + ATP -> 4-Amino-2-methyl-5-phosphomethylpyrimidine + ADP + H+ in the cytosol. Hydroxymethylpyrimidine kinase (ATP) (EC 2.7.1.49), encoded by k141_1_283.
- Chorismate <-> Isochorismate in the cytosol. Isochorismate synthase (EC 5.4.4.2), encoded by k141_1_173 or k141_1_211 or k141_1_212.
- H2O + Isochorismate -> 2,3-Dihydro-2,3-dihydroxybenzoate + Pyruvate in the cytosol. Isochorismatase (EC 3.3.2.1), no gene assigned.
- ATP + Lipoate + H+ -> Lipoyl-AMP + Diphosphate in the cytosol. Lipoate-ATP adenylate transferase (EC 2.7.7.63, 6.3.1.20), encoded by k141_241_130.
- Lipoyl-AMP -> AMP + Lipoate (protein bound) in the cytosol. Lipoyl-adenylate protein ligase, encoded by k141_241_130.
- 3-Methyl-2-oxobutanoate + H2O + 5,10-Methylenetetrahydrofolate -> 2-Dehydropantoate + 5,6,7,8-Tetrahydrofolate in the cytosol. 3-methyl-2-oxobutanoate hydroxymethyltransferase (EC 2.1.2.11), encoded by k141_1_484.
- 2-Dehydropantoate + H+ + NADPH -> NADP+ + (R)-Pantoate in the cytosol. 2-dehydropantoate 2-reductase (EC 1.1.1.169), encoded by k141_120_90 or k141_83_74.
- H2O + NAD+ -> AMP + 2 H+ + NMN in the cytosol. NAD diphosphatase (EC 3.6.1.22, 3.6.1.9), encoded by k141_145_112 or k141_1_498 or k141_274_140.
- ATP + H+ + NMN -> NAD+ + Diphosphate in the cytosol. Nicotinamide-nucleotide adenylyltransferase (EC 2.7.7.1, 2.7.7.18), encoded by k141_263_90.
- H2O + NMN -> Ammonium + Nicotinate D-ribonucleotide in the cytosol. Nicotinamide-nucleotide amidase (EC 3.5.1.42), encoded by k141_103_14.
- ATP + NAD+ -> ADP + H+ + NADP+ in the cytosol. NAD kinase (EC 2.7.1.23), encoded by k141_193_125.
- ATP + Deamino-NAD+ + Ammonium -> AMP + H+ + NAD+ + Diphosphate in the cytosol. NAD synthase (nh3) (EC 6.3.1.5, 6.3.5.1), encoded by k141_128_88.
- H+ + L-Threonine O-3-phosphate -> D-1-Aminopropan-2-ol O-phosphate + CO2 in the cytosol. L threonine phosphate decarboxylase (EC 4.1.1.81), encoded by k141_193_45 or k141_274_108.
- Hydroxymethylbilane -> H2O + Uroporphyrinogen III in the cytosol. Uroporphyrinogen-III synthase (EC 4.2.1.75), encoded by k141_1_280.
- 2 S-Adenosyl-L-methionine + Uroporphyrinogen III -> 2 S-Adenosyl-L-homocysteine + Dihydrosirohydrochlorin + H+ in the cytosol. Uroporphyrinogen methyltransferase (EC 2.1.1.107), encoded by k141_1_280 or k141_1_346.
- Dihydrosirohydrochlorin + NAD+ -> H+ + NADH + Sirohydrochlorin in the cytosol. Sirohydrochlorin dehydrogenase (NAD) (EC 1.3.1.76), encoded by k141_1_280 or k141_1_346.
- Fe2+ + Sirohydrochlorin -> 3 H+ + Siroheme in the cytosol. Sirohydrochlorin ferrochelatase (EC 4.99.1.4), encoded by k141_1_280 or k141_1_346.
- 4 H+ + Uroporphyrinogen III -> 4 CO2 + Coproporphyrinogen III in the cytosol. Uroporphyrinogen decarboxylase (uroporphyrinogen III) (EC 4.1.1.37), no gene assigned.
- Coproporphyrinogen III + 2 H+ + O2 -> 2 CO2 + 2 H2O + Protoporphyrinogen IX in the cytosol. Coproporphyrinogen oxidase (O2 required) (EC 1.3.3.3), encoded by k141_98_231.
- 1.5 O2 + Protoporphyrinogen IX -> 3 H2O + Protoporphyrin in the cytosol. Protoporphyrinogen oxidase (aerobic) (EC 1.3.3.4), encoded by k141_98_293.
- Fe2+ + Protoporphyrin -> 2 H+ + Protoheme in the cytosol. Ferrochelatase (EC 4.99.1.1), encoded by k141_110_56.
- 2 S-Adenosyl-L-methionine + Coproporphyrinogen III -> 2 CO2 + 2 5'-Deoxyadenosine + 2 L-Methionine + Protoporphyrinogen IX in the cytosol. Oxygen Independent coproporphyrinogen-III oxidase (EC 1.3.98.3, 1.3.99.22), encoded by k141_98_231.

Genes: k141_128_19, k141_1_173, k141_241_35, k141_99_7, k141_241_36, k141_1_212, k141_88_4, k141_283_76, k141_262_72, k141_262_144, k141_1_286, k141_110_203, k141_262_35, k141_262_73, k141_283_36, k141_98_292, k141_1_476, k141_263_31, k141_110_130, k141_262_71, k141_1_572, k141_98_231, k141_145_96, k141_262_76, k141_108_76, k141_193_75, k141_145_230, k141_98_245, k141_98_246, k141_1_568, k141_1_210, k141_1_213, k141_110_168, k141_110_182, k141_98_258, k141_138_37, k141_98_254, k141_1_451, k141_221_87, k141_274_48, k141_262_19, k141_120_90, k141_83_74, k141_103_66, k141_140_33, k141_1_515, k141_128_45, k141_110_56, k141_110_61, k141_241_127, k141_136_31, k141_141_15, k141_98_203, k141_274_157, k141_282_30, k141_98_289, k141_103_6, k141_241_90, k141_140_72, k141_1_283, k141_274_37, k141_1_211, k141_241_130, k141_221_94, k141_136_9, k141_107_7, k141_140_79, k141_98_167, k141_1_484, k141_145_112, k141_1_498, k141_274_140, k141_193_125, k141_128_88, k141_263_90, k141_103_14, k141_120_78, k141_103_42, k141_263_32, k141_120_68, k141_193_127, k141_263_57, k141_108_27, k141_110_195, k141_128_124, k141_263_45, k141_83_73, k141_263_65, k141_274_146, k141_1_589, k141_98_293, k141_145_248, k141_110_151, k141_1_280, k141_1_346, k141_103_20, k141_108_78, k141_110_155, k141_193_45, k141_274_108, k141_145_13, k141_145_40, k141_193_131, k141_98_6, k141_1_285